Thiamine metabolism in an organism or community that the file does not name
Subsystem of Cucumber (AsaLap/PlantGEMs), a genome-scale metabolic model of an organism or community that the file does not name. It holds 3 reactions and 2 genes.

reaction | equation | compartment | EC | gene rule | PMID
R04448_c: hydroxyethylthiazole kinase family protein | 5-(2-Hydroxyethyl)-4-methylthiazole + ATP_c => ADP_c + 4-Methyl-5-(2-phosphoethyl)-thiazole | cytosol | 2.7.1.50 | CsGy3G011310.1 | -
R03223_c: thiamin biosynthesis protein, putative | 2-Methyl-4-amino-5-hydroxymethylpyrimidine diphosphate + 4-Methyl-5-(2-phosphoethyl)-thiazole => Thiamin monophosphate + Pyrophosphate_c | cytosol | 2.5.1.3 | CsGy5G009580.1 | -
R04509_c: thiamin biosynthesis protein, putative | 4-Amino-2-methyl-5-phosphomethylpyrimidine + ATP_c => ADP_c + 2-Methyl-4-amino-5-hydroxymethylpyrimidine diphosphate | cytosol | 2.5.1.3 | CsGy5G009580.1 | -